One subsystem of Lactobacillus parabuchneri strain IPLA 11117 (Tjmoutinho/Lactobacillus), a genome-scale metabolic model of Lentilactobacillus parabuchneri: 6 reactions and 1 gene.
The model file names no subsystems; reactions are grouped by the subsystem or pathway that their identifiers have in BiGG, VMH, KEGG or MetaCyc, so a group may be only a fragment of its pathway.

1. hydroxycinnamoyl-CoA:anthocyanidin 3,5-diglucoside 5-O-glucoside-6'''-O-hydroxycinnamoyltransferase, EC 2.3.1.153
   4-Coumaroyl-CoA + Pelargonin ⇌ CoA + Pelargonidin 3-O-beta-D-glucoside 5-O-(6-coumaroyl-beta-D-glucoside)  (cytosol)
   Genes: 152331_._15_._peg_._707

2. hydroxycinnamoyl-CoA:anthocyanidin 3,5-diglucoside 5-O-glucoside-6'''-O-hydroxycinnamoyltransferase, EC 2.3.1.153
   Caffeoyl-CoA + Cyanin ⇌ CoA + Cyanidin 3-glucoside 5-caffeoylglucoside  (cytosol)
   Genes: 152331_._15_._peg_._707

3. hydroxycinnamoyl-CoA:anthocyanidin 3,5-diglucoside 5-O-glucoside-6'''-O-hydroxycinnamoyltransferase, EC 2.3.1.153
   Caffeoyl-CoA + Delphin ⇌ CoA + Delphinidin 3-glucoside 5-caffoyl-glucoside  (cytosol)
   Genes: 152331_._15_._peg_._707

4. hydroxycinnamoyl-CoA:anthocyanidin 3,5-diglucoside 5-O-glucoside-6'''-O-hydroxycinnamoyltransferase, EC 2.3.1.153
   4-Coumaroyl-CoA + Delphin ⇌ CoA + Delphinidin 3-O-beta-D-glucoside 5-O-(6-coumaroyl-beta-D-glucoside)  (cytosol)
   Genes: 152331_._15_._peg_._707

5. hydroxycinnamoyl-CoA:anthocyanidin 3,5-diglucoside 5-O-glucoside-6'''-O-hydroxycinnamoyltransferase, EC 2.3.1.153
   Caffeoyl-CoA + Pelargonin ⇌ CoA + Pelargonidin 3-glucoside 5-caffeoylglucoside  (cytosol)
   Genes: 152331_._15_._peg_._707

6. hydroxycinnamoyl-CoA:anthocyanidin 3,5-diglucoside 5-O-glucoside-6'''-O-hydroxycinnamoyltransferase, EC 2.3.1.153
   4-Coumaroyl-CoA + Cyanin ⇌ CoA + Cyanidin 3-O-beta-D-glucoside 5-O-(6-coumaroyl-beta-D-glucoside)  (cytosol)
   Genes: 152331_._15_._peg_._707

Subsystem: Anthocyanin biosynthesis